Escherichia coli K12 SEED model (migp11/consistency-analysis): Pentose phosphate pathway
Organism: Escherichia coli K-12
5 reactions and 8 genes.

1. Sedoheptulose-7-phosphate:D-glyceraldehyde-3-phosphate, EC 2.2.1.1
   Glyceraldehyde3-phosphate + Sedoheptulose7-phosphate ⇌ ribose-5-phosphate + D-Xylulose5-phosphate  (cytosol)
   Genes: (peg.2433) or (peg.2886)

2. D-Fructose 6-phosphate:D-glyceraldehyde-3-phosphate glycolaldehyde, EC 2.2.1.1
   D-fructose-6-phosphate + Glyceraldehyde3-phosphate ⇌ D-Xylulose5-phosphate + D-Erythrose4-phosphate  (cytosol)
   Genes: (peg.2433) or (peg.2886)

3. D-Ribulose-5-phosphate 3-epimerase, EC 5.1.3.1
   D-Ribulose5-phosphate ⇌ D-Xylulose5-phosphate  (cytosol)
   Genes: peg.3321

4. Sedoheptulose-7-phosphate:D-glyceraldehyde-3-phosphate, EC 2.2.1.2
   Glyceraldehyde3-phosphate + Sedoheptulose7-phosphate ⇌ D-fructose-6-phosphate + D-Erythrose4-phosphate  (cytosol)
   Genes: (peg.2432) or (peg.3865) or (peg.8) or (peg.811)

5. beta-D-Glucose-6-phosphate:NADP+ 1-oxoreductase, EC 1.1.1.49
   NADP + beta-D-Glucose 6-phosphate ⇌ NADPH + H+ + 6-phospho-D-glucono-1-5-lactone  (cytosol)
   Genes: peg.1836

Genes: peg.2433, peg.2886, peg.2432, peg.3865, peg.8, peg.811, peg.3321, peg.1836